One subsystem of AGORA2 Escherichia coli JB1 95, a genome-scale metabolic model of Escherichia coli JB1 95, version 2.01: 29 reactions and 39 genes.

reaction | equation | compartment | EC | gene rule | PMID
homoserine O-succinyltransferase | L-homoserine + Succinyl-CoA -> CoA + O-Succinyl-L-homoserine | cytosol | 2.3.1.46 | 869682.4.3543.peg | -
O-succinylhomoserine lyase reversible | L-cysteine + O-Succinyl-L-homoserine <-> L-cystathionine + H+ + Succinate | cytosol | 4.2.99.9 | ECJB195_RS02625 or WP_001345133.1 | -
cystathionine b-lyase | L-cystathionine + H2O -> L-homocysteine + Ammonium + Pyruvate | cytosol | 4.4.1.8 | 869682.4.3019_18.peg | -
Cystathionine Beta-Synthase | L-homocysteine + L-serine -> L-cystathionine + H2O | cytosol | 4.2.1.22 | 869682.4.1351_5.peg or 869682.4.1358_7.peg | -
Methionine Synthase | 5-Methyltetrahydrofolate + L-homocysteine -> H+ + L-methionine + 5,6,7,8-Tetrahydrofolate | cytosol | 2.1.1.13 | 869682.4.3549.peg | -
Methionine Adenosyltransferase | ATP + H2O + L-methionine -> S-Adenosyl-L-methionine + phosphate + Diphosphate | cytosol | 2.5.1.6 | ECJB195_RS30405 or ECJB195_RS09840 | -
Methyltransferase | 5 Methyltetrahydropteroyltri L glutamate + S-Adenosyl-L-homocysteine + H+ <-> S-Adenosyl-L-methionine + Tetrahydropteroyltri L glutamate | cytosol | 2.1.1.- | ECJB195_RS02365 | -
S-adenosyl-L-methionine:(S)-coclaurine-N-methyltransferase | S-Adenosyl-L-methionine + (S)-Coclaurine <-> S-Adenosyl-L-homocysteine + H+ + (S)-N-Methylcoclaurine | cytosol | - | ECJB195_RS07425 or WP_001286552.1 | -
S-adenosylhomocysteine nucleosidase reversible | S-Adenosyl-L-homocysteine + H2O <-> Adenine + S-Ribosyl-L-homocysteine | cytosol | 3.2.2.9 | ECJB195_RS03445 and ECJB195_RS03445 | -
S-ribosylhomocysteine cleavage enzyme | S-Ribosyl-L-homocysteine -> 4,5-dihydroxy-2,3-pentanedione + L-homocysteine | cytosol | 4.4.1.21 | WP_001130207.1 or ECJB195_RS11275 | -
5 methyltetrahydropteroyltriglutamate homocysteine S methyltransferase | 5 Methyltetrahydropteroyltri L glutamate + L-homocysteine -> L-methionine + Tetrahydropteroyltri L glutamate | cytosol | 2.1.1.14 | 869682.4.5055_18.peg | -
methionine g lyase | H2O + L-methionine -> 2-Oxobutanoate + Methanethiol + Ammonium | cytosol | 4.4.1.11 | ECJB195_RS20820 | -
O-succinylhomoserine lyase (elimination), reversible | H2O + O-Succinyl-L-homoserine <-> 2-Oxobutanoate + H+ + Ammonium + Succinate | cytosol | 4.2.99.9 | WP_001345133.1 or ECJB195_RS02625 | -
L-methionine methanethiol-lyase | L-methionine <-> 2-Aminobut-2-enoate + Methanethiol | cytosol | - | ECJB195_RS20820 | -
L-methionine-S-oxide reductase, reversible | L-Methionine Sulfoxide + Reduced thioredoxin <-> H2O + L-methionine + Oxidized thioredoxin | cytosol | 1.8.4.13, 1.8.4.14 | ECJB195_RS16180 | -
cysteine synthase (Thiosulfate) | O-Acetyl-L-serine + Reduced thioredoxin + thiosulfate(2-) <-> Acetate + L-cysteine + H+ + Sulfite + Oxidized thioredoxin | cytosol | 2.5.1.47 | ECJB195_RS19555 | -
Cysteine Desulfhydrase | L-cysteine + H2O -> Hydrogen sulfide + Ammonium + Pyruvate | cytosol | 4.4.1.1 | ECJB195_RS11715 or WP_001341873.1 | -
cysteine synthase | O-Acetyl-L-serine + Hydrogen sulfide -> Acetate + L-cysteine + H+ | cytosol | 2.5.1.47 | 869682.4.1351_5.peg or 869682.4.1358_7.peg | -
Cysteine Transaminase | 2-Oxoglutarate + L-cysteine <-> L-glutamate + 3-mercaptopyruvate | cytosol | 2.6.1.1, 2.6.1.3 | WP_000612044.1 | -
2-keto-4-methylthiobutyrate transamination | 2-keto-4-methylthiobutyrate + L-glutamate -> 2-Oxoglutarate + L-methionine | cytosol | 2.6.1.5, 2.6.1.57 | ECJB195_RS16740 | -
3-Mercaptopyruvate:Cyanide Sulfurtransferase | 3-mercaptopyruvate + Sulfite -> Pyruvate + thiosulfate(2-) | cytosol | 2.8.1.2 | WP_000951213.1 or ECJB195_RS15815 | -
3-sulfolactate bisulfite-lyase | 3-Sulfolactate <-> H+ + Pyruvate + Sulfite | cytosol | - | ECJB195_RS08320 or WP_001237796.1 | -
3-Mercaptolactate:NAD+ Oxidoreductase | 3-Mercaptolactate + NAD+ <-> H+ + 3-mercaptopyruvate + NADH | cytosol | 1.1.1.27 | ECJB195_RS00075 | -
3-Mercaptopyruvate Sulfurtransferase | hydrogen cyanide + 3-mercaptopyruvate -> H+ + Pyruvate + thiocyanate | cytosol | 2.8.1.2 | ECJB195_RS15815 or WP_000951213.1 | -
O-Acetyl-L-homoserine succinate-lyase (adding cysteine) | O-Acetyl-L-homoserine + L-cysteine -> Acetate + L-cystathionine + H+ | cytosol | 2.5.1.48 | 869682.4.5002.peg | -
S-adenosyl-L-methionine:S-adenosyl-L-methionine 3-amino-3-carboxypropyltransferase | 3 S-Adenosyl-L-methionine <-> 3 5-Methylthioadenosine + 4 H+ + Nicotianamine | cytosol | - | ECJB195_RS19555 | -
RE3009C | Phosphoadenosine phosphosulfate + Reduced thioredoxin -> 2 H+ + adenosine 3,5-bismonophosphate(4-) + Sulfite + Oxidized thioredoxin | cytosol | - | (unknown gene and ECJB195_RS10865) or (WP_000526492.1 or WP_000213028.1) | -
Serine acetyltransferase (EC 2.3.1.30) | Acetyl-CoA + L-serine -> O-Acetyl-L-serine + CoA | cytosol | 2.3.1.30 | 869682.4.5465_1.peg or 869682.4.5522_1.peg | -
L-Serine Ammonia-Lyase Ec:4.3.1.17 | L-serine -> Ammonium + Pyruvate | cytosol | 4.3.1.17 | WP_000624298.1 or WP_000622115.1 or ((ECJB195_RS10700 or ECJB195_RS07705 or ECJB195_RS12205) and (ECJB195_RS12205 or ECJB195_RS07705 or ECJB195_RS10700)) | -

Genes: ECJB195_RS02365, ECJB195_RS03445, ECJB195_RS07425, WP_001286552.1, ECJB195_RS19555, ECJB195_RS11715, WP_001341873.1, 869682.4.1351_5.peg, 869682.4.1358_7.peg, WP_000612044.1, 869682.4.3019_18.peg, WP_000951213.1, ECJB195_RS15815, 869682.4.3543.peg, ECJB195_RS00075, ECJB195_RS30405, ECJB195_RS09840, 869682.4.5002.peg, ECJB195_RS20820, 869682.4.3549.peg, ECJB195_RS16180, 869682.4.5055_18.peg, ECJB195_RS10865, WP_000526492.1, WP_000213028.1, WP_001130207.1, ECJB195_RS11275, 869682.4.5465_1.peg, 869682.4.5522_1.peg, ECJB195_RS02625, WP_001345133.1, ECJB195_RS08320, WP_001237796.1, ECJB195_RS16740, WP_000624298.1, WP_000622115.1, ECJB195_RS10700, ECJB195_RS07705, ECJB195_RS12205

Subsystem: Methionine and cysteine metabolism